One subsystem of Opitutus_sp_GAS368 (AuReMe/HoloInteract), a genome-scale metabolic model of Opitutus sp. GAS368: 5 reactions and 5 genes.

- CDP + a reduced thioredoxin => dCDP + an oxidized thioredoxin + H2O in the cytosol. ribonucleoside-diphosphate reductase activity, thioredoxin disulfide as acceptor, encoded by (BLU29_RS03195) or (BLU29_RS03200).
- ATP + dCDP => ADP + dCTP in the cytosol. nucleoside-diphosphate kinase, encoded by BLU29_RS16890.
- a 5,10-methylenetetrahydrofolate + dUMP => dTMP + a 7,8-dihydrofolate in the cytosol. thymidylate synthase, encoded by BLU29_RS08085.
- ATP + dTMP => ADP + dTDP in the cytosol. dTMP kinase, encoded by BLU29_RS16280.
- ATP + dTDP => dTTP + ADP in the cytosol. nucleoside-diphosphate kinase, encoded by BLU29_RS16890.

Subsystem: pyrimidine deoxyribonucleotides de novo biosynthesis IV